AGORA2 Bifidobacterium longum DJO10A: Ubiquinone and other terpenoid-quinone biosynthesis
Organism: Bifidobacterium longum DJO10A
18 reactions and 2 genes.

1. S-adenosylmethione:2-demthylmenaquinone methyltransferase (menaquinone 8) (AMMQT8r)
   2-Demethylmenaquinone 8 + S-Adenosyl-L-methionine ⇌ S-Adenosyl-L-homocysteine + H+ + Menaquinone 8  (cytosol)

2. Chorismate pyruvate lyase (CHRPL), EC 4.1.3.40
   chorismate → 4-hydroxybenzoate + Pyruvate  (cytosol)

3. Hydroxybenzoate octaprenyltransferase (HBZOPT), EC 2.5.1.39
   4-hydroxybenzoate + all-trans-Octaprenyl diphosphate → 3-Octaprenyl-4-hydroxybenzoate + Diphosphate  (cytosol)

4. Octaprenyl-hydroxybenzoate decarboxylase (OPHBDC), EC 4.1.1.-
   3-Octaprenyl-4-hydroxybenzoate + H+ → 2-Octaprenylphenol + CO2  (cytosol)

5. R04987 (NOPHMO), EC 1.14.13.-
   2-Octaprenylphenol + H+ + NADPH + O2 → 2-Octaprenyl-6-hydroxyphenol + H2O + NADP+  (cytosol)
   Genes: 6666666.58915.peg.1271

6. 2-octaprenyl-6-hydroxyphenol methylase (OHPHM), EC 2.1.1.222, 2.1.1.64
   2-Octaprenyl-6-hydroxyphenol + S-Adenosyl-L-methionine → 2-Octaprenyl-6-methoxyphenol + S-Adenosyl-L-homocysteine + H+  (cytosol)

7. 2-octaprenyl-6-methoxyphenol hydroxylase (anaerobic) (OMPHHX3), EC 1.14.13.-
   2-Octaprenyl-6-methoxyphenol + 2 ATP + 3 H2O + NAD+ → 2-Octaprenyl-6-methoxy-1,4-benzoquinol + 2 ADP + 3 H+ + NADH + 2 phosphate  (cytosol)

8. 2-Octaprenyl-6-methoxy-benzoquinol methylase (OMBZLM), EC 2.1.1.201
   2-Octaprenyl-6-methoxy-1,4-benzoquinol + S-Adenosyl-L-methionine → 2-Octaprenyl-3-methyl-6-methoxy- 1,4-benzoquinol + S-Adenosyl-L-homocysteine + H+  (cytosol)

9. 2-Octaprenyl-3-methyl-6-methoxy-1,4-benzoquinol hydroxylase (anaerobic) (OMMBLHX3), EC 1.14.13.-
   2-Octaprenyl-3-methyl-6-methoxy- 1,4-benzoquinol + 2 ATP + 3 H2O + NAD+ → 2-Octaprenyl-3-methyl-5-hydroxy-6-methoxy-1,4-benzoquinol + 2 ADP + 3 H+ + NADH + 2 phosphate  (cytosol)

10. 3-Dimethylubiquinonol 3-methyltransferase (DMQMT), EC 2.1.1.64
   2-Octaprenyl-3-methyl-5-hydroxy-6-methoxy-1,4-benzoquinol + S-Adenosyl-L-methionine → S-Adenosyl-L-homocysteine + H+ + Ubiquinol-8  (cytosol)

11. 2-Octaprenylphenol hydroxylase (anaerobic) (OPHHX3)
   2-Octaprenylphenol + 2 ATP + 3 H2O + NAD+ → 2-Octaprenyl-6-hydroxyphenol + 2 ADP + 3 H+ + NADH + 2 phosphate  (cytosol)

12. 2 succinyl 6 hydroxy 2 4 cyclohexadiene 1 carboxylate synthase (2S6HCC), EC 4.2.99.20, 2.2.1.9
   2-Oxoglutarate + H+ + Isochorismate ⇌ 2-Succinyl-6-hydroxy-2,4-cyclohexadiene-1-carboxylate + CO2 + Pyruvate  (cytosol)

13. O-succinylbenzoate-CoA synthase (SUCBZS), EC 4.2.1.-
   2-Succinyl-6-hydroxy-2,4-cyclohexadiene-1-carboxylate → H2O + o-Succinylbenzoate  (cytosol)

14. o-succinylbenzoate-CoA ligase (SUCBZL), EC 6.2.1.26
   ATP + CoA + o-Succinylbenzoate → AMP + Diphosphate + O-Succinylbenzoyl-CoA  (cytosol)

15. naphthoate synthase (NPHS), EC 4.1.3.36
   O-Succinylbenzoyl-CoA → CoA + 1,4-Dihydroxy-2-naphthoate  (cytosol)

16. 1,4-dihydroxy-2-naphthoate octaprenyltransferase (EC 2.5.1.74) (DHNAOPT)
   1,4-Dihydroxy-2-naphthoate + Phytyl diphosphate ⇌ CO2 + Demethylphylloquinone + H+ + Diphosphate  (cytosol)
   Genes: 6666666.58915.peg.1839

17. 1,4-dihydroxy-2-naphthoate octaprenyltransferase (DHNAOT4), EC 2.5.1.74
   1,4-Dihydroxy-2-naphthoate + H+ + all-trans-Octaprenyl diphosphate → 2-Demethylmenaquinol 8 + CO2 + Diphosphate  (cytosol)
   Genes: 6666666.58915.peg.1839

18. isochorismate synthase (ICHORS), EC 5.4.99.6
   chorismate ⇌ Isochorismate  (cytosol)